One subsystem of AGORA2 Klebsiella pneumoniae UHKPC22, a genome-scale metabolic model of Klebsiella pneumoniae UHKPC22, version 2.01: 3 reactions and 7 genes.
Reactions are grouped by the subsystem they have in other AGORA2 strains.

1. 3-Sulfoalanine Carboxy-Lyase, EC 4.1.1.15, 4.1.1.29
   L-cysteate(1-) + H+ -> CO2 + Taurine  (cytoplasm)
   Genes: WP_002916576.1

2. L-arginine:taurine amidinotransferase
   L-arginine + Taurine <-> Ornithine + Taurocyamine  (cytoplasm)
   Genes: WP_002887897.1 or HK38_RS25065 or HK38_RS20235 or WP_002913732.1 or HK38_RS23310

3. Hypotaurine:NAD+ Oxidoreductase
   H2O + Hypotaurine + NAD+ <-> H+ + NADH + Taurine  (cytoplasm)
   Genes: WP_002921271.1

Genes: WP_002916576.1, WP_002887897.1, HK38_RS25065, HK38_RS20235, WP_002913732.1, HK38_RS23310, WP_002921271.1

Subsystem: Taurine and hypotaurine metabolism